One subsystem of 1496.3067.PATRIC.KEGGprot.bhi (csbl/cdifficile_diet_interactions), a genome-scale metabolic model of an organism or community that the file does not name: 8 reactions and 8 genes.
The model file names no subsystems; reactions are grouped by the subsystem or pathway that their identifiers have in BiGG, VMH, KEGG or MetaCyc, so a group may be only a fragment of its pathway.
The model names genes by KEGG entries, such as cdf:CD630_15340. These are probably homologs, not this organism's own genes.

1. (5-Glutamyl)-peptide:amino-acid 5-glutamyltransferase, EC 2.3.2.2
   R-S-Glutathione + H2O ⇌ R-S-Cysteinylglycine + L-Glutamate  (cytosol)
   Genes: cdf:CD630_15340

2. Glutathione Gamma-Glutamylaminopeptidase, EC 2.3.2.2, 3.4.19.13
   H2O + GSH ⇌ L-Glutamate + Cys-Gly  (cytosol)
   Genes: cdf:CD630_15340

3. L-cysteinylglycine dipeptidase, EC 3.4.11.1, 3.4.11.2, 3.4.11.23
   Cys-Gly + H2O ⇌ Glycine + L-Cysteine  (cytosol)
   Genes: fla:SY85_08705 or cdf:CD630_07080 or cdc:CD196_1162 or ise:JBKA6_1364

4. Cytosol Aminopeptidase, EC 3.4.11.1, 3.4.11.2, 3.4.11.23
   R-S-Cysteinylglycine + H2O ⇌ R-S-Alanine + Glycine  (cytosol)
   Genes: fla:SY85_08705 or cdf:CD630_07080 or cdc:CD196_1162 or ise:JBKA6_1364

5. Glutathione:L-Amino-Acid 5-Glutamyltransferase, EC 2.3.2.2
   L-Amino acid + GSH ⇌ (5-L-Glutamyl)-L-amino acid + Cys-Gly  (cytosol)
   Genes: cdf:CD630_15340

6. S-adenosylmethioninamine:cadaverine 3-aminopropyltransferase, EC 2.5.1.16
   Cadaverine + S-Adenosylmethioninamine ⇌ Aminopropylcadaverine + H+ + 5-Methylthioadenosine  (cytosol)
   Genes: cdf:CD630_08900

7. GLUTATHIONE PEROXIDASE 6, EC 1.11.1.9
   H2O2 + 2 GSH → 2 H2O + Oxidized glutathione  (cytosol)
   Genes: hyh:D3Y59_01250

8. Glutathione Reductase (Nadph), EC 1.6.4.2, 1.8.1.7
   NADPH + H+ + Oxidized glutathione ⇌ NADP + 2 GSH  (cytosol)
   Genes: llm:llmg_2331

Subsystem: Glutathione metabolism